The Consensus Genome-Scale Metabolic Model of Yeast (SysBioChalmers/overflow): Transport [c, er]
Organism: Saccharomyces cerevisiae S288C
60 reactions and 6 genes.

- ADP [cytoplasm] -> ADP [endoplasmic reticulum]. ADP transport, no gene assigned. MetaNetX MNXR95484.
- ADP [endoplasmic reticulum] -> ADP [cytoplasm]. ADP transport (reversible), no gene assigned. MetaNetX MNXR95484.
- ATP [cytoplasm] -> ATP [endoplasmic reticulum]. ATP transport, no gene assigned. MetaNetX MNXR96140.
- ATP [endoplasmic reticulum] -> ATP [cytoplasm]. ATP transport (reversible), no gene assigned. MetaNetX MNXR96140.
- carbon dioxide [cytoplasm] -> carbon dioxide [endoplasmic reticulum]. CO2 transport, no gene assigned. MetaNetX MNXR96810.
- carbon dioxide [endoplasmic reticulum] -> carbon dioxide [cytoplasm]. CO2 transport (reversible), no gene assigned. MetaNetX MNXR96810.
- coenzyme A [cytoplasm] -> coenzyme A [endoplasmic reticulum]. coenzyme A transport, no gene assigned. MetaNetX MNXR96815.
- coenzyme A [endoplasmic reticulum] -> coenzyme A [cytoplasm]. coenzyme A transport (reversible), no gene assigned. MetaNetX MNXR96815.
- H+ [cytoplasm] -> H+ [endoplasmic reticulum]. H+ diffusion, no gene assigned. MetaNetX MNXR100765.
- H+ [endoplasmic reticulum] -> H+ [cytoplasm]. H+ diffusion (reversible), no gene assigned. MetaNetX MNXR100765.
- NADPH [cytoplasm] -> NADPH [endoplasmic reticulum]. NADPH transport, no gene assigned. MetaNetX MNXR101894.
- NADPH [endoplasmic reticulum] -> NADPH [cytoplasm]. NADPH transport (reversible), no gene assigned. MetaNetX MNXR101894.
- oxygen [cytoplasm] -> oxygen [endoplasmic reticulum]. O2 transport, no gene assigned. MetaNetX MNXR102090.
- oxygen [endoplasmic reticulum] -> oxygen [cytoplasm]. O2 transport (reversible), no gene assigned. MetaNetX MNXR102090.
- 0.429899 prot_P0CD90 [cytoplasm] + H2O [cytoplasm] -> H2O [endoplasmic reticulum]. water diffusion, encoded by AQY2. MetaNetX MNXR98641.
- 0.826086 prot_P0CD91 [cytoplasm] + H2O [cytoplasm] -> H2O [endoplasmic reticulum]. water diffusion, encoded by AQY1. MetaNetX MNXR98641.
- 0.429899 prot_P0CD90 [cytoplasm] + H2O [endoplasmic reticulum] -> H2O [cytoplasm]. water diffusion (reversible), encoded by AQY2. MetaNetX MNXR98641.
- 0.826086 prot_P0CD91 [cytoplasm] + H2O [endoplasmic reticulum] -> H2O [cytoplasm]. water diffusion (reversible), encoded by AQY1. MetaNetX MNXR98641.
- long-chain base backbone [endoplasmic reticulum] -> long-chain base backbone [cytoplasm]. long-chain base transport, no gene assigned. pseudo-reaction part of the SLIMEr formalism (PR #112); units in mg/gDWh
- long-chain base phosphate backbone [endoplasmic reticulum] -> long-chain base phosphate backbone [cytoplasm]. long-chain base phosphate transport, no gene assigned. pseudo-reaction part of the SLIMEr formalism (PR #112); units in mg/gDWh
- 1D-myo-inositol 1-phosphate [endoplasmic reticulum] -> 1D-myo-inositol 1-phosphate [cytoplasm]. 1D-myo-inositol 1-phosphate transport, no gene assigned. MetaNetX MNXR101573.
- 1D-myo-inositol 1-phosphate [cytoplasm] -> 1D-myo-inositol 1-phosphate [endoplasmic reticulum]. 1D-myo-inositol 1-phosphate transport (reversible), no gene assigned. MetaNetX MNXR101573.
- dolichyl phosphate [cytoplasm] -> dolichyl phosphate [endoplasmic reticulum]. dolichol phosphate transport, no gene assigned.
- dolichyl phosphate [endoplasmic reticulum] -> dolichyl phosphate [cytoplasm]. dolichol phosphate transport (reversible), no gene assigned.
- ergosta-5,7,22,24(28)-tetraen-3beta-ol [cytoplasm] -> ergosta-5,7,22,24(28)-tetraen-3beta-ol [endoplasmic reticulum]. ergosta-5,6,22,24,(28)-tetraen-3beta-ol transport, no gene assigned. MetaNetX MNXR97951.
- ergosta-5,7,22,24(28)-tetraen-3beta-ol [endoplasmic reticulum] -> ergosta-5,7,22,24(28)-tetraen-3beta-ol [cytoplasm]. ergosta-5,6,22,24,(28)-tetraen-3beta-ol transport (reversible), no gene assigned. MetaNetX MNXR97951.
- ergosterol [endoplasmic reticulum] -> ergosterol [cytoplasm]. ergosterol transport, no gene assigned. MetaNetX MNXR97950.
- ergosterol [cytoplasm] -> ergosterol [endoplasmic reticulum]. ergosterol transport (reversible), no gene assigned. MetaNetX MNXR97950.
- hexacosanoyl-CoA [cytoplasm] -> hexacosanoyl-CoA [endoplasmic reticulum]. hexacosanoyl-CoA transport, no gene assigned. MetaNetX MNXR124347.
- hexacosanoyl-CoA [endoplasmic reticulum] -> hexacosanoyl-CoA [cytoplasm]. hexacosanoyl-CoA transport (reversible), no gene assigned. MetaNetX MNXR124347.
- 3.12301 prot_P19145 [cytoplasm] + L-serine [cytoplasm] -> L-serine [endoplasmic reticulum]. L-serine transport, encoded by GAP1. MetaNetX MNXR104354.
- 3.12301 prot_P19145 [cytoplasm] + L-serine [endoplasmic reticulum] -> L-serine [cytoplasm]. L-serine transport (reversible), encoded by GAP1. MetaNetX MNXR104354.
- mannan [cytoplasm] -> mannan [endoplasmic reticulum]. mannan transport, no gene assigned. MetaNetX MNXR101396.
- mannan [endoplasmic reticulum] -> mannan [cytoplasm]. mannan transport (reversible), no gene assigned. MetaNetX MNXR101396.
- NADP(+) [cytoplasm] -> NADP(+) [endoplasmic reticulum]. NADP(+) transport, no gene assigned. MetaNetX MNXR101896.
- NADP(+) [endoplasmic reticulum] -> NADP(+) [cytoplasm]. NADP(+) transport (reversible), no gene assigned. MetaNetX MNXR101896.
- palmitoyl-CoA [cytoplasm] -> palmitoyl-CoA [endoplasmic reticulum]. palmitoyl-CoA transport, no gene assigned. MetaNetX MNXR103046.
- palmitoyl-CoA [endoplasmic reticulum] -> palmitoyl-CoA [cytoplasm]. palmitoyl-CoA transport (reversible), no gene assigned. MetaNetX MNXR103046.
- squalene [cytoplasm] -> squalene [endoplasmic reticulum]. squalene transport, no gene assigned. MetaNetX MNXR104530.
- squalene [endoplasmic reticulum] -> squalene [cytoplasm]. squalene transport (reversible), no gene assigned. MetaNetX MNXR104530.
- (S)-2,3-epoxysqualene [endoplasmic reticulum] -> (S)-2,3-epoxysqualene [cytoplasm]. squalene-2,3-epoxide transport, no gene assigned. MetaNetX MNXR104505.
- (S)-2,3-epoxysqualene [cytoplasm] -> (S)-2,3-epoxysqualene [endoplasmic reticulum]. squalene-2,3-epoxide transport (reversible), no gene assigned. MetaNetX MNXR104505.
- tetracosanoyl-CoA [cytoplasm] -> tetracosanoyl-CoA [endoplasmic reticulum]. tetracosanoyl-CoA transport, no gene assigned. MetaNetX MNXR137463.
- tetracosanoyl-CoA [endoplasmic reticulum] -> tetracosanoyl-CoA [cytoplasm]. tetracosanoyl-CoA transport (reversible), no gene assigned. MetaNetX MNXR137463.
- 50.306 prot_P39986 [cytoplasm] + ATP [cytoplasm] + H2O [cytoplasm] + Mn(2+) [cytoplasm] -> ADP [cytoplasm] + H+ [cytoplasm] + phosphate [cytoplasm] + Mn(2+) [endoplasmic reticulum]. Manganese-transporting ATPase 1 (EC 3.6.3.-), encoded by SPF1. added after new annotation (PR #142)
- 50.306 prot_P39986 [cytoplasm] + ADP [cytoplasm] + H+ [cytoplasm] + phosphate [cytoplasm] + Mn(2+) [endoplasmic reticulum] -> ATP [cytoplasm] + H2O [cytoplasm] + Mn(2+) [cytoplasm]. Manganese-transporting ATPase 1 (EC 3.6.3.-) (reversible), encoded by SPF1. added after new annotation (PR #142)
- 0.944899 prot_P40544 [cytoplasm] + Zn(2+) [cytoplasm] -> Zn(2+) [endoplasmic reticulum]. Zinc transporter YKE4, encoded by YKE4. added after new annotation (PR #142)
- 0.944899 prot_P40544 [cytoplasm] + Zn(2+) [endoplasmic reticulum] -> Zn(2+) [cytoplasm]. Zinc transporter YKE4 (reversible), encoded by YKE4. added after new annotation (PR #142)
- 2.10566 prot_P53394 [cytoplasm] + sulphate [cytoplasm] -> sulphate [endoplasmic reticulum]. Putative sulfate transporter YPR003C, encoded by YPR003C. added after new annotation (PR #142)
- 2.10566 prot_P53394 [cytoplasm] + sulphate [endoplasmic reticulum] -> sulphate [cytoplasm]. Putative sulfate transporter YPR003C (reversible), encoded by YPR003C. added after new annotation (PR #142)
- acetate [cytoplasm] -> acetate [endoplasmic reticulum]. acetate transport, no gene assigned. MetaNetX MNXR95431. added after Gapfilling (PR #185); rhea:27814; unknown transporter
- acetate [endoplasmic reticulum] -> acetate [cytoplasm]. acetate transport (reversible), no gene assigned. MetaNetX MNXR95431. added after Gapfilling (PR #185); rhea:27814; unknown transporter
- H+ [cytoplasm] + O-phosphoethanolamine [cytoplasm] -> H+ [endoplasmic reticulum] + O-phosphoethanolamine [endoplasmic reticulum]. O-phosphoethanolamine transport, no gene assigned. MetaNetX MNXR135002. added after Gapfilling (PR #185); seed:rxn05716; unknown transporter
- H+ [endoplasmic reticulum] + O-phosphoethanolamine [endoplasmic reticulum] -> H+ [cytoplasm] + O-phosphoethanolamine [cytoplasm]. O-phosphoethanolamine transport (reversible), no gene assigned. MetaNetX MNXR135002. added after Gapfilling (PR #185); seed:rxn05716; unknown transporter
- UMP [cytoplasm] -> UMP [endoplasmic reticulum]. UMP transport, no gene assigned. MetaNetX MNXR105127. added after Gapfilling (PR #185); rhea:27926; unknown transporter
- UMP [endoplasmic reticulum] -> UMP [cytoplasm]. UMP transport (reversible), no gene assigned. MetaNetX MNXR105127. added after Gapfilling (PR #185); rhea:27926; unknown transporter
- glutathione [cytoplasm] -> glutathione [endoplasmic reticulum]. glutathione transport, no gene assigned. MetaNetX MNXR100449. added after Gapfilling (PR #185); seed:rxn08677; unknown transporter
- glutathione [endoplasmic reticulum] -> glutathione [cytoplasm]. glutathione transport (reversible), no gene assigned. MetaNetX MNXR100449. added after Gapfilling (PR #185); seed:rxn08677; unknown transporter
- UDP-D-glucose [cytoplasm] -> UDP-D-glucose [endoplasmic reticulum]. UDP-D-glucose transport, no gene assigned. MetaNetX MNXR105071. added after Gapfilling (PR #185); seed:rxn09353; unknown transporter
- UDP-D-glucose [endoplasmic reticulum] -> UDP-D-glucose [cytoplasm]. UDP-D-glucose transport (reversible), no gene assigned. MetaNetX MNXR105071. added after Gapfilling (PR #185); seed:rxn09353; unknown transporter

Genes: GAP1, AQY2, AQY1, SPF1, YKE4, YPR003C